CL_bin_20_pep (JianfengLiu1/Biohydrogen_GEMs_iMeta): Transport, Outer Membrane
Organism: an organism or community that the file does not name
4 reactions.
The model file names no subsystems; reactions are grouped by the subsystem or pathway that their identifiers have in BiGG, VMH, KEGG or MetaCyc, so a group may be only a fragment of its pathway.

reaction | equation | compartment | EC | gene rule | PMID
COt_1: Co transport via diffusion (extracellular to periplasm) | Carbon monoxide [extracellular space] <=> Carbon monoxide [periplasm] | several | - | none (spontaneous) | -
Boundary reactions, extracellular space, both ways: 2,5-diketo-D-gluconate; (2R,4S)-2-methyl-2,3,3,4-tetrahydroxytetrahydrofuran; L-Carnosine.